One subsystem of KBase model GCF_001027025.1, a genome-scale metabolic model of Kosmotoga pacifica: 11 reactions and 14 genes.
The model file names no subsystems; reactions are grouped by the subsystem or pathway that their identifiers have in BiGG, VMH, KEGG or MetaCyc, so a group may be only a fragment of its pathway.

1. ATP:D-ribose 5-phosphotransferase, EC 2.7.1.15
   ATP + D-Ribose <=> ADP + H+ + ribose-5-phosphate  (cytosol)
   Genes: IX53_RS07370 and IX53_RS03675

2. D-ribose-5-phosphate aldose-ketose-isomerase, EC 5.3.1.6
   ribose-5-phosphate <=> D-Ribulose5-phosphate  (cytosol)
   Genes: IX53_RS00100

3. D-Ribulose-5-phosphate 3-epimerase, EC 5.1.3.1
   D-Ribulose5-phosphate <=> D-Xylulose5-phosphate  (cytosol)
   Genes: IX53_RS08540

4. Sedoheptulose-7-phosphate:D-glyceraldehyde-3-phosphate glycolaldehyde transferase, EC 2.2.1.1
   Glyceraldehyde3-phosphate + Sedoheptulose7-phosphate <=> ribose-5-phosphate + D-Xylulose5-phosphate  (cytosol)
   Genes: IX53_RS05195 or IX53_RS05890 or IX53_RS05895

5. ATP:D-ribose-5-phosphate diphosphotransferase, EC 2.7.6.1
   ATP + ribose-5-phosphate <=> AMP + H+ + PRPP  (cytosol)
   Genes: IX53_RS02550

6. D-Ribose 1,5-phosphomutase, EC 5.4.2.2, 5.4.2.7
   Ribose 1-phosphate <=> ribose-5-phosphate  (cytosol)
   Genes: IX53_RS00235

7. ATP:2-dehydro-3-deoxy-D-gluconate 6-phosphotransferase, EC 2.7.1.178, 2.7.1.45
   ATP + 2-keto-3-deoxygluconate <=> ADP + H+ + 2-Keto-3-deoxy-6-phosphogluconate  (cytosol)
   Genes: IX53_RS07980 and IX53_RS07975

8. 2-Deoxy-D-ribose 1-phosphate 1,5-phosphomutase, EC 5.4.2.7
   deoxyribose-1-phosphate <=> deoxyribose-5-phosphate  (cytosol)
   Genes: IX53_RS00235

9. 2-deoxy-D-ribose-5-phosphate acetaldehyde-lyase (D-glyceraldehyde-3-phosphate-forming), EC 4.1.2.4
   deoxyribose-5-phosphate <=> Acetaldehyde + Glyceraldehyde3-phosphate  (cytosol)
   Genes: IX53_RS00445

10. sedoheptulose-7-phosphate:D-glyceraldehyde-3-phosphate glyceronetransferase, EC 2.2.1.2
   Glyceraldehyde3-phosphate + Sedoheptulose7-phosphate <=> D-fructose-6-phosphate + D-Erythrose4-phosphate  (cytosol)
   Genes: IX53_RS07915 and IX53_RS03535

11. Deoxyribokinase, EC 2.7.1.15
   ADP + H+ + deoxyribose-5-phosphate <=> ATP + Thyminose  (cytosol)
   Genes: IX53_RS07370 and IX53_RS03675

Subsystem: Pentose phosphate pathway